D-Alanine metabolism in Paenibacillus polymyxa M1
Subsystem of Path2Models BMID000000142660, a genome-scale metabolic model of Paenibacillus polymyxa M1. It holds 2 reactions and 3 genes.
The model assigns no subsystems; reactions are grouped by the KEGG pathway of their KEGG reaction, so a group may be only a fragment of its pathway. Arrows are two-way because the pipeline did not curate directions.

- H(+) + D-alanyl-D-alanine + ADP + phosphate <=> 2 D-alanine zwitterion + ATP in the intracellular. D-alanine:D-alanine ligase (ADP-forming) (EC 6.3.2.4), encoded by PPM_0746 or PPM_2322.
- D-alanine zwitterion <=> L-alanine zwitterion in the intracellular. alanine racemase (EC 5.1.1.1), encoded by PPM_1196.